AGORA2 Escherichia coli KTE198: Fructose and mannose metabolism
Organism: Escherichia coli KTE198
29 reactions and 48 genes.

reaction | equation | compartment | EC | gene rule | PMID
2-O-alpha-mannosyl-6-phosphate-D-glycerate hydrolase | H2O + 2(alpha-D-Mannosyl-6-phosphate)-D-glycerate <=> D-glycerate + D-Mannose 6-phosphate | cytosol | - | WP_000648976.1 | -
Mannose-6-Phosphate Isomerase | D-Mannose 6-phosphate <=> D-Fructose 6-phosphate | cytosol | 5.3.1.8 | A157_RS02585 or A157_RS24075 or WP_001170664.1 | -
ADP:D-fructose-6-phosphate 1-phosphotransferase | ADP + D-Fructose 6-phosphate <=> AMP + D-Fructose 1,6-bisphosphate + H+ | cytosol | - | WP_000621656.1 or WP_001300603.1 or A157_RS14930 | -
mannitol-1-phosphate 5-dehydrogenase | D-Mannitol 1-phosphate + NAD+ <=> D-Fructose 6-phosphate + H+ + NADH | cytosol | 1.1.1.17 | (A157_RS15745 or WP_071524900.1 or WP_000645420.1) or (WP_071524900.1 or A157_RS15745 or WP_000645420.1) | -
sorbitol-6-phosphate dehydrogenase | NAD+ + D-Sorbitol 6-phosphate <=> D-Fructose 6-phosphate + H+ + NADH | cytosol | 1.1.1.140 | A157_RS20575 or A157_RS20575 | -
Phosphomannomutase | D-Mannose 1-phosphate <=> D-Mannose 6-phosphate | cytosol | 5.4.2.8 | A157_RS24080 | -
D-Fructose 2-phosphate phosphatase | beta-D-Fructose 2-phosphate + H2O <=> D-Fructose + H+ + phosphate | cytosol | - | WP_001336489.1 | -
Hexokinase (D-Fructose:ATP) | ATP + D-Fructose => ADP + D-Fructose 6-phosphate + H+ | cytosol | 2.7.1.1, 2.7.1.4 | - | -
Ketohexokinase | ATP + D-Fructose => ADP + D-Fructose 1-phosphate + H+ | cytosol | 2.7.1.3 | A157_RS13885 | -
D-Fructose 1-Phosphate D-Glyceraldehyde-3-Phosphate-Lyase | D-Fructose 1-phosphate <=> Dihydroxyacetone phosphate + D-Glyceraldehyde | cytosol | 4.1.2.13 | A157_RS19455 or WP_000440781.1 | -
L-fuculose 1-phosphate aldolase | L-Fuculose 1-phosphate <=> Dihydroxyacetone phosphate + (S)-lactaldehyde | cytosol | 4.1.2.17 | (A157_RS20115 or A157_RS11545) or A157_RS18130 | -
Rhamnulose-1-phosphate aldolase | L-Rhamnulose 1-phosphate <=> Dihydroxyacetone phosphate + (S)-lactaldehyde | cytosol | 4.1.2.19 | WP_001179745.1 or A157_RS14235 | -
Triokinase | ATP + D-Glyceraldehyde => ADP + Glyceraldehyde 3-phosphate + H+ | cytosol | 2.7.1.28 | WP_001333621.1 or A157_RS08610 | -
xylose isomerase | D-glucose <=> D-Fructose | cytosol | 5.3.1.5 | (A157_RS15920 or WP_001149591.1) or (WP_000789986.1 or A157_RS13225) | -
ATP:erythritol 4-phosphotransferase | ATP + Erythritol <=> ADP + D-Erythritol 4-phosphate | cytosol | - | A157_RS14120 or WP_000136788.1 | -
Fructose-2, 6-Bisphosphate 2-Phosphatase | beta-D-fructofuranose 2,6-bisphosphate(4-) + H2O => D-Fructose 6-phosphate + phosphate | cytosol | 3.1.3.46 | A157_RS08770 | -
L-fucose isomerase | L-fucose <=> L-fuculose | cytosol | 5.3.1.25 | A157_RS20105 or WP_000724158.1 | -
L-fuculokinase | ATP + L-fuculose => ADP + L-Fuculose 1-phosphate + H+ | cytosol | 2.7.1.51 | WP_000808393.1 or A157_RS20100 | -
Fucokinase | ATP + L-fucose => ADP + L-Fucose 1-phosphate + H+ | cytosol | 2.7.1.52 | WP_000091263.1 or A157_RS23225 | -
Hexokinase (D-Mannose:ATP) | ATP + D-Mannose => ADP + H+ + D-Mannose 6-phosphate | cytosol | 2.7.1.1, 2.7.1.7 | - | -
Mannose-1-Phosphate Guanylyltransferase (GDP) | GDP + H+ + D-Mannose 1-phosphate => GDP-alpha-D-mannose(2-) + phosphate | cytosol | 2.7.7.22 | A157_RS24075 or A157_RS24075 | -
GDP-D-Mannose Dehydratase | GDP-alpha-D-mannose(2-) => GDP-4-dehydro-6-deoxy-alpha-D-mannose(2-) + H2O | cytosol | 4.2.1.47 | A157_RS24055 or WP_000048190.1 | -
GDP-L-Fucose Synthase | GDP-4-dehydro-6-deoxy-alpha-D-mannose(2-) + H+ + NADPH => GDP-L-fucose(2-) + NADP+ | cytosol | 1.1.1.271 | A157_RS24060 | -
Alpha-galactosidase (EC 3.2.1.22) | H2O + mannotriose (beta-1,4) <=> D-Galactose + Melibiose | cytosol | 3.2.1.22 | A157_RS12740 | -
mannitol 1 phosphatase | H2O + D-Mannitol 1-phosphate => D-Mannitol + phosphate | cytosol | - | A157_RS06215 | -
L-rhamnose isomerase | L-Rhamnose <=> L-Rhamnulose | cytosol | 5.3.1.14 | (A157_RS14230 or WP_001311268.1) or (A157_RS14230 or WP_001311268.1) | -
rhamnulokinase | ATP + L-Rhamnulose => ADP + H+ + L-Rhamnulose 1-phosphate | cytosol | 2.7.1.5 | WP_000144073.1 or A157_RS14225 | -
salicylaldehyde:NAD+ oxidoreductase | H2O + NAD+ + Salicylaldehyde <=> 2 H+ + NADH + Salicylic acid, o-Hydroxybenzoic acid | cytosol | - | A157_RS16625 or WP_000799956.1 | -
L-sorbose 1-phosphate reductase | NADPH + L-Sorbose 1-phosphate <=> NADP+ + D-Sorbitol 6-phosphate | cytosol | 1.1.1.- | WP_000853199.1 | -

Genes: WP_000621656.1, WP_001300603.1, A157_RS14930, WP_000648976.1, WP_001336489.1, A157_RS14120, WP_000136788.1, A157_RS19455, WP_000440781.1, A157_RS08770, A157_RS20105, WP_000724158.1, WP_000808393.1, A157_RS20100, A157_RS20115, A157_RS11545, A157_RS18130, WP_000091263.1, A157_RS23225, A157_RS24060, A157_RS24055, WP_000048190.1, A157_RS13885, A157_RS15745, WP_071524900.1, WP_000645420.1, A157_RS24075, A157_RS02585, WP_001170664.1, A157_RS12740, A157_RS06215, A157_RS24080, A157_RS14230, WP_001311268.1, WP_000144073.1, A157_RS14225, WP_001179745.1, A157_RS14235, A157_RS20575, A157_RS16625, WP_000799956.1, WP_000853199.1, WP_001333621.1, A157_RS08610, A157_RS15920, WP_001149591.1, WP_000789986.1, A157_RS13225